Ubiquinone and other terpenoid-quinone biosynthesis in an organism or community that the file does not name
Subsystem of bin67.mdl (vicru93/Community-scale-metabolic-modelling-in-AD), a genome-scale metabolic model of an organism or community that the file does not name. It holds 7 reactions.
The model file names no subsystems; reactions are grouped by the subsystem or pathway that their identifiers have in BiGG, VMH, KEGG or MetaCyc, so a group may be only a fragment of its pathway.

- L-Glutamate + p-hydroxyphenylpyruvate -> 2-Oxoglutarate + L-Tyrosine in the cytosol. L-Tyrosine:2-oxoglutarate aminotransferase (EC 2.6.1.57, 2.6.1.1, 2.6.1.5, 2.6.1.9), no gene assigned.
- 4-Hydroxybenzoate + Farnesylfarnesylgeraniol -> 3-Octaprenyl-4-hydroxybenzoate + PPi + H+ in the cytosol. all-trans-octaprenyl-diphosphate:4-hydroxybenzoate 3-octaprenyltransferase (EC 2.5.1.39, 2.5.1.-), no gene assigned.
- H+ + 3-Octaprenyl-4-hydroxybenzoate -> CO2 + 2-Octaprenylphenol in the cytosol. 3-octaprenyl-4-hydroxybenzoate carboxy-lyase (EC 4.1.1.-), no gene assigned.
- Chorismate -> Isochorismate in the cytosol. Chorismate hydroxymutase (EC 5.4.4.2, 5.4.99.6), no gene assigned.
- SHCHC -> H2O + Succinylbenzoate in the cytosol. (1R,6R)-6-hydroxy-2-succinylcyclohexa-2,4-diene-1-carboxylate hydrolyase (2-succinylbenzoate-forming) (EC 4.2.1.113), no gene assigned.
- Succinylbenzoate + ATP + CoA -> PPi + AMP + H+ + Succinylbenzoyl-CoA in the cytosol. O-Succinylbenzoate:CoA ligase (AMP-forming) (EC 6.2.1.26), no gene assigned.
- S-Adenosyl-L-methionine + 2-Octaprenyl-6-hydroxyphenol -> S-Adenosyl-homocysteine + H+ + 2-Octaprenyl-6-methoxyphenol in the cytosol. S-adenosyl-L-methionine:3-(all-trans-octaprenyl)benzene-1,2-diol 2-O-methyltransferase (EC 2.1.1.222), no gene assigned.